Pathway: D-Amino acid metabolism - Burkholderia multivorans ATCC 17616 (JGI)
KEGG pathway bmu00470
Organism: Burkholderia multivorans ATCC 17616 (JGI) (Prokaryotes > Bacteria > Betaproteobacteria > Burkholderia)
Projected from a reference pathway through KEGG orthologs, so not all of it need apply to this organism.
Class: Metabolism > Metabolism of other amino acids

Hydroxyproline degradation, trans-4-hydroxy-L-proline => 2-oxoglutarate (module M00948, complete in this genome)
Step 1: Hydroxyproline <=> cis-4-Hydroxy-D-proline (R03296, EC 5.1.1.8). Catalysed by 4-hydroxyproline epimerase: Bmul_4447, Bmul_5265.
Step 2: cis-4-Hydroxy-D-proline => 1-Pyrroline-4-hydroxy-2-carboxylate. cis-4-Hydroxy-D-proline + Acceptor <=> 1-Pyrroline-4-hydroxy-2-carboxylate + Reduced acceptor (R11428, EC 1.5.99.-). Catalysed by D-hydroxyproline dehydrogenase subunit beta: Bmul_4446; D-hydroxyproline dehydrogenase subunit alpha: Bmul_4444; D-hydroxyproline dehydrogenase subunit gamma: Bmul_4445, Bmul_5995.
Step 3: 1-Pyrroline-4-hydroxy-2-carboxylate => 2,5-Dioxopentanoate. 1-Pyrroline-4-hydroxy-2-carboxylate + H2O <=> 2,5-Dioxopentanoate + Ammonia (R02280, EC 3.5.4.22). Catalysed by 1-pyrroline-4-hydroxy-2-carboxylate deaminase: Bmul_5988.
Step 4: 2,5-Dioxopentanoate => 2-Oxoglutarate. 2,5-Dioxopentanoate + NADP+ + H2O <=> 2-Oxoglutarate + NADPH + H+ (R00264, EC 1.2.1.26). Catalysed by 2,5-dioxopentanoate dehydrogenase: Bmul_4450, Bmul_3399.

D-Arginine racemization, D-arginine => L-arginine (module M00947, partly present)
Step 1: D-Arginine => 5-Guanidino-2-oxopentanoate. Reaction R11018. No gene is listed for this step.
Step 2: 5-Guanidino-2-oxopentanoate => L-Arginine. 5-Guanidino-2-oxopentanoate + NADH + H+ + Ammonia <=> L-Arginine + NAD+ + H2O (R11031, EC 1.4.1.25). Catalysed by L-arginine dehydrogenase: Bmul_2539. Alternatively: 5-Guanidino-2-oxopentanoate + NADPH + H+ + Ammonia <=> L-Arginine + NADP+ + H2O (R11032, EC 1.4.1.25). Catalysed by L-arginine dehydrogenase: Bmul_2539.

Further reactions
- D-Ornithine <=> 5-Amino-2-oxopentanoic acid. D-Ornithine + 2-Oxo acid <=> 5-Amino-2-oxopentanoic acid + D-Amino acid (R02459, EC 2.6.1.21). Catalysed by D-alanine transaminase: Bmul_0412.
- D-Arginine <=> 5-Guanidino-2-oxopentanoate. D-Arginine + 2-Oxo acid <=> 5-Guanidino-2-oxopentanoate + D-Amino acid (R02924, EC 2.6.1.21). Catalysed by D-alanine transaminase: Bmul_0412.
- L-Arginine <=> D-Arginine (R00567, EC 5.1.1.10). Catalysed by amino-acid racemase: Bmul_1127.
- L-Alanine <=> D-Alanine (R00401, EC 5.1.1.1). Catalysed by alanine racemase: Bmul_1238, Bmul_4504.
- D-Alanine <=> Pyruvate. D-Alanine + 2-Oxoglutarate <=> Pyruvate + D-Glutamate (R01148, EC 2.6.1.21). Catalysed by D-alanine transaminase: Bmul_0412.
- D-Alanine => D-Alanyl-D-alanine. ATP + 2 D-Alanine <=> ADP + Orthophosphate + D-Alanyl-D-alanine (R01150, EC 6.3.2.4). Catalysed by D-alanine-D-alanine ligase: Bmul_2834.
- D-Alanine <=> Pyruvate. D-Amino acid + Pyruvate <=> 2-Oxo acid + D-Alanine (R01344, EC 2.6.1.21). Catalysed by D-alanine transaminase: Bmul_0412.
- L-Glutamine <=> D-Glutamine (R00579, EC 5.1.1.10). Catalysed by amino-acid racemase: Bmul_1127.
- D-Glutamine => D-Glutamate. D-Glutamine + H2O <=> D-Glutamate + Ammonia (R01579, EC 3.5.1.2). Catalysed by glutaminase: Bmul_3676.
- D-Glutamate => UDP-N-acetylmuramoyl-L-alanyl-D-glutamate. ATP + UDP-N-acetylmuramoyl-L-alanine + D-Glutamate <=> ADP + Orthophosphate + UDP-N-acetylmuramoyl-L-alanyl-D-glutamate (R02783, EC 6.3.2.9). Catalysed by UDP-N-acetylmuramoylalanine--D-glutamate ligase: Bmul_2838.
- L-Glutamate <=> D-Glutamate (R00260, EC 5.1.1.3). Catalysed by glutamate racemase: Bmul_1080.
- L-Serine <=> D-Serine (R00589, EC 5.1.1.10). Catalysed by amino-acid racemase: Bmul_1127.
- D-Serine <=> Pyruvate. D-Serine <=> Pyruvate + Ammonia (R00221, EC 4.3.1.18). Catalysed by D-serine dehydratase: Bmul_0557.
- L-Ornithine <=> D-Ornithine (R00672, EC 5.1.1.10). Catalysed by amino-acid racemase: Bmul_1127.
- D-Phenylalanine => Phenylpyruvate. D-Phenylalanine + H2O + Quinone <=> Phenylpyruvate + Ammonia + Hydroquinone (R01374, EC 1.4.5.1). Catalysed by D-amino-acid dehydrogenase: Bmul_2240, Bmul_0309.
- D-Phenylalanine <=> Phenylpyruvate. D-Phenylalanine + 2-Oxoglutarate <=> Phenylpyruvate + D-Glutamate (R01582, EC 2.6.1.21). Catalysed by D-alanine transaminase: Bmul_0412.
- L-Cysteine <=> D-Cysteine (R00903, EC 5.1.1.10). Catalysed by amino-acid racemase: Bmul_1127.
- L-Proline <=> D-Proline (R01255, EC 5.1.1.4). Catalysed by proline racemase: Bmul_4260.
- LL-2,6-Diaminoheptanedioate <=> meso-2,6-Diaminoheptanedioate (R02735, EC 5.1.1.7). Catalysed by diaminopimelate epimerase: Bmul_3080.
- meso-2,6-Diaminoheptanedioate => L-Lysine. meso-2,6-Diaminoheptanedioate <=> L-Lysine + CO2 (R00451, EC 4.1.1.20). Catalysed by diaminopimelate decarboxylase: Bmul_3725.
- L-Lysine <=> D-Lysine (R00460, EC 5.1.1.10). Catalysed by amino-acid racemase: Bmul_1127.
- D-Lysine => 6-Amino-2-oxohexanoate. D-Lysine + 2-Oxo acid <=> 6-Amino-2-oxohexanoate + D-Amino acid (R02851, EC 2.6.1.21). Catalysed by D-alanine transaminase: Bmul_0412.

Modules complete in this genome
- Hydroxyproline degradation, trans-4-hydroxy-L-proline => 2-oxoglutarate (M00948)
